Porphyrin and chlorophyll metabolism in Prevotella scopos JCM 17725
Subsystem of 1236518.6 (emmamglass/ProbioticsAndWomensHealth), a genome-scale metabolic model of Prevotella scopos JCM 17725. It holds 12 reactions and 16 genes.
The model file names no subsystems; reactions are grouped by the subsystem or pathway that their identifiers have in BiGG, VMH, KEGG or MetaCyc, so a group may be only a fragment of its pathway.
The model names genes by KEGG entries, such as ful:C4N20_15045. These are probably homologs, not this organism's own genes.

1. S-Adenosyl-L-methionine:precorrin-3B C17-methyltransferase (rxn03513_c), EC 2.1.1.131
   Precorrin 3B + S-Adenosyl-L-methionine <=> Precorrin 4 + S-Adenosyl-homocysteine + 2 H+  (cytosol)
   Genes: ful:C4N20_15045

2. precorrin-3B C17-methyltransferase (rxn04047_c), EC 2.1.1.131
   Cobalt-precorrin 3 + S-Adenosyl-L-methionine <=> Cobalt-precorrin 4 + S-Adenosyl-homocysteine + H+  (cytosol)
   Genes: ful:C4N20_15045

3. S-Adenosyl-L-Methionine:Cobalt-Precorrin-5B (C1)-Methyltransferase (rxn07587_c), EC 2.1.1.195
   Cobalt-precorrin 5B + S-Adenosyl-L-methionine <=> Cobalt-precorrin 6 + S-Adenosyl-homocysteine + H+  (cytosol)
   Genes: fpra:CG447_11805 or pth:PTH_0951

4. Anaerobic Cobalt Chelatase (rxn37661_c), EC 4.99.1.3
   Co2+ + Sirohydrochlorin <=> Cobalt-precorrin 2 + 2 H+  (cytosol)
   Genes: bco:Bcell_0877 or kal:KALB_1452

5. Coproporphyrinogen-Iii:S-Adenosyl-L-Methionine Oxidoreductase(Decarboxylating) (rxn32318_c), EC 1.3.98.3, 1.3.99.22
   CoproporphyrinogenIII + 2 S-Adenosyl-L-methionine <=> ProtoporphyrinogenIX + 2 5'-Deoxyadenosine + 2 CO2 + 2 L-Methionine  (cytosol)
   Genes: pet:PEIBARAKI_5567 or pmz:HMPREF0659_A5198 or csr:Cspa_c34350

6. Protoporphyrinogen Oxidase (Ppox) (rxn31241_c), EC 1.3.3.4
   3 O2 + 2 ProtoporphyrinogenIX <=> 6 H2O + 2 Protoporphyrin  (cytosol)
   Genes: pje:CRM71_00825

7. Magnesium-protoporphyrin IX chelatase (rxn38539_c), EC 6.6.1.1
   Mg + Protoporphyrin + H2O + ATP <=> Mg-protoporphyrin IX + ADP + Phosphate + 3 H+  (cytosol)
   Genes: mka:MK0192 or paut:Pdca_14000 or puf:UFO1_1909

8. Hydroxymethylbilane hydro-lyase(cyclizing) (rxn31104_c), EC 4.2.1.75
   Hydroxymethylbilane <=> UroporphyrinogenIII + H2O  (cytosol)
   Genes: pmz:HMPREF0659_A6329 or ial:IALB_0540

9. Ferroxidase, Iron Ii:Oxygen Oxidoreductase (rxn31826_c), EC 1.16.3.1
   4 Fe2+ + O2 + 4 H+ <=> 4 fe3 + 2 H2O  (cytosol)
   Genes: saci:Sinac_7157

10. ATP:cobinamide Cobeta-adenosyltransferase (rxn05029_c), EC 2.5.1.17
   Cobinamide + ATP <=> Adenosyl cobinamide + Triphosphate  (cytosol)
   Genes: pmz:HMPREF0659_A5264

11. ATP:cob(I)yrinic acid-a,c-diamide Cobeta-adenosyltransferase (rxn03535_c), EC 2.5.1.17
   Cob(I)yrinate diamide + ATP <=> Adenosyl cobyrinate diamide + Triphosphate  (cytosol)
   Genes: pmz:HMPREF0659_A5264

12. Atp:Cob(I)Alamin Co-Beta-Adenosyltransferase (rxn08194_c), EC 2.5.1.17
   Cbl + ATP <=> Calomide + Triphosphate  (cytosol)
   Genes: pmz:HMPREF0659_A5264